Terpenoid backbone biosynthesis in Thauera sp. (strain MZ1T)
Subsystem of Path2Models BMID000000140233, a genome-scale metabolic model of Thauera sp. (strain MZ1T). It holds 19 reactions and 26 genes.
The model assigns no subsystems; reactions are grouped by the KEGG pathway of their KEGG reaction, so a group may be only a fragment of its pathway. Arrows are two-way because the pipeline did not curate directions.

1. Acetyl-CoA:acetyl-CoA C-acetyltransferase (MNXR341_i), EC 2.3.1.16, 2.3.1.9
   CoA + acetoacetyl-CoA(4-) ⇌ 2 acetyl-CoA(4-)  (intracellular)
   Genes: Tmz1t_0732 or Tmz1t_0806 or Tmz1t_2491 or Tmz1t_2659

2. 1-Deoxy-D-xylulose-5-phosphate pyruvate-lyase (carboxylating) (MNXR1819_i), EC 2.2.1.7
   H(+) + pyruvate + D-glyceraldehyde 3-phosphate ⇌ CO(2) + 1-deoxy-D-xylulose 5-phosphate(2-)  (intracellular)
   Genes: Tmz1t_1774 or MetaCyc_GHEJ_1796_MONOMER

3. 1-Deoxy-D-xylulose-5-phosphate isomeroreductase (MNXR1818_i), EC 1.1.1.267
   H(+) + NADPH + 1-deoxy-D-xylulose 5-phosphate(2-) ⇌ 2-C-methyl-D-erythritol 4-phosphate(2-) + NADP(+)  (intracellular)
   Genes: Tmz1t_2172 or MetaCyc_GHEJ_2204_MONOMER

4. CTP: 2-C-Methyl-D-erythritol 4-phosphate cytidylyltransferase (MNXR3483_i), EC 2.7.7.60
   H(+) + diphosphate(3-) + 4-CDP-2-C-methyl-D-erythritol(2-) ⇌ H(+) + 2-C-methyl-D-erythritol 4-phosphate(2-) + CTP(3-)  (intracellular)
   Genes: Tmz1t_2214 or MetaCyc_GHEJ_2246_MONOMER

5. dimethyallyl diphosphate:NADP+ oxidoreductase (MNXR57608_i), EC 1.17.1.2
   Dimethylallyl diphosphate + H2O + NADP(+) ⇌ H(+) + NADPH + 1-hydroxy-2-methyl-2-(E)-butenyl 4-diphosphate  (intracellular)
   Genes: Tmz1t_1778 or MetaCyc_GHEJ_1800_MONOMER

6. (E)-4-hydroxy-3-methylbut-2-en-1-yl-diphosphate:oxidized ferredoxin oxidoreductase (hydrating) (MNXR57061_i), EC 1.17.7.1
   H(+) + 2-C-methyl-D-erythritol 2,4-cyclic diphosphate(2-) + 2 reduced ferredoxin ⇌ 2 oxidized ferredoxin + H2O + 1-hydroxy-2-methyl-2-(E)-butenyl 4-diphosphate  (intracellular)
   Genes: Tmz1t_3390 or MetaCyc_GHEJ_3350_MONOMER

7. R08210 (MNXR55241_i), EC 1.17.1.2
   Dimethylallyl diphosphate + H2O + NAD(+) ⇌ H(+) + NADH(2-) + 1-hydroxy-2-methyl-2-(E)-butenyl 4-diphosphate  (intracellular)
   Genes: Tmz1t_1778

8. isopentenyl-diphosphate:NAD(P)+ oxidoreductase (MNXR57060_i), EC 1.17.1.2
   H2O + NADP(+) + Isopentenyl diphosphate ⇌ H(+) + NADPH + 1-hydroxy-2-methyl-2-(E)-butenyl 4-diphosphate  (intracellular)
   Genes: Tmz1t_1778 or MetaCyc_GHEJ_1800_MONOMER

9. isopentenyl-diphosphate:NAD+ oxidoreductase (MNXR55660_i), EC 1.17.1.2
   H2O + NAD(+) + Isopentenyl diphosphate ⇌ H(+) + NADH(2-) + 1-hydroxy-2-methyl-2-(E)-butenyl 4-diphosphate  (intracellular)
   Genes: Tmz1t_1778

10. 2-trans,6-trans-farnesol:NADP+ 1-oxidoreductase (MNXR7098_i), EC 1.1.1.216
   H(+) + (2E,6E)-farnesal + NADPH ⇌ (2E,6E)-farnesol + NADP(+)  (intracellular)

11. ATP:4-(Cytidine 5'-diphospho)-2-C-methyl-D-erythritol 2-phosphotransferase (MNXR1102_i), EC 2.7.1.148
   H(+) + 4-CDP-2-C-methyl-D-erythritol 2-phosphate + ADP ⇌ 4-CDP-2-C-methyl-D-erythritol(2-) + ATP  (intracellular)
   Genes: Tmz1t_3626 or MetaCyc_GHEJ_3589_MONOMER

12. 2-Phospho-4-(cytidine 5'-diphospho)-2-C-methyl-D-erythritol CMP-lyase (cyclizing) (MNXR3474_i), EC 4.6.1.12
   4-CDP-2-C-methyl-D-erythritol 2-phosphate ⇌ 2-C-methyl-D-erythritol 2,4-cyclic diphosphate(2-) + CMP  (intracellular)
   Genes: Tmz1t_2213 or MetaCyc_GHEJ_2245_MONOMER

13. CAAX protease (MNXR61243_i), EC 3.4.22.-, 3.4.24.84
   H2O + S-Farnesyl protein ⇌ a peptide + Protein C-terminal S-farnesyl-L-cysteine  (intracellular)
   Genes: Tmz1t_1993

14. Isopentenyl-diphosphate delta3-delta2-isomerase (MNXR55657_i), EC 5.3.3.2
   Dimethylallyl diphosphate ⇌ Isopentenyl diphosphate  (intracellular)

15. GPPSYN-RXN (MNXR55238_i), EC 2.5.1.1, 2.5.1.10, 2.5.1.29
   Dimethylallyl diphosphate + Isopentenyl diphosphate ⇌ Geranyl diphosphate + diphosphate(3-)  (intracellular)
   Genes: Tmz1t_1775

16. Geranyl-diphosphate:isopentenyl-diphosphate geranyltrans-transferase (MNXR55607_i), EC 2.5.1.1, 2.5.1.10, 2.5.1.29
   Geranyl diphosphate + Isopentenyl diphosphate ⇌ diphosphate(3-) + Farnesyl diphosphate  (intracellular)
   Genes: Tmz1t_1775

17. (2E,6E)-farnesyl-diphosphate:isopentenyl-diphosphate cistransferase (adding 8 isopentenyl units) (MNXR55990_i), EC 2.5.1.31
   Farnesyl diphosphate + 8 Isopentenyl diphosphate ⇌ 8 diphosphate(3-) + Undecaprenyl diphosphate  (intracellular)
   Genes: Tmz1t_2174 or MetaCyc_GHEJ_2206_MONOMER

18. (2E,6E)-farnesyl-diphosphate:isopentenyl-diphosphate farnesyltranstransferase (adding 4 isopentenyl units) (MNXR57009_i), EC 2.5.1.30
   Farnesyl diphosphate + 4 Isopentenyl diphosphate ⇌ 4 diphosphate(3-) + all-trans-Heptaprenyl diphosphate  (intracellular)
   Genes: Tmz1t_0773 or MetaCyc_GHEJ_778_MONOMER or MetaCyc_GHEJ_1668_MONOMER

19. (2E,6E)-farnesyl-diphosphate:isopentenyl-diphosphate farnesyltranstransferase (adding 5 isopentenyl units) (MNXR55805_i), EC 2.5.1.90
   Farnesyl diphosphate + 5 Isopentenyl diphosphate ⇌ 5 diphosphate(3-) + all-trans-Octaprenyl diphosphate  (intracellular)
   Genes: Tmz1t_1651

Genes: Tmz1t_0732, Tmz1t_0806, Tmz1t_2491, Tmz1t_2659, Tmz1t_1774, MetaCyc_GHEJ_1796_MONOMER, Tmz1t_2172, MetaCyc_GHEJ_2204_MONOMER, Tmz1t_2214, MetaCyc_GHEJ_2246_MONOMER, Tmz1t_3626, MetaCyc_GHEJ_3589_MONOMER, Tmz1t_2213, MetaCyc_GHEJ_2245_MONOMER, Tmz1t_3390, MetaCyc_GHEJ_3350_MONOMER, Tmz1t_1778, MetaCyc_GHEJ_1800_MONOMER, Tmz1t_1775, Tmz1t_2174, MetaCyc_GHEJ_2206_MONOMER, Tmz1t_0773, MetaCyc_GHEJ_778_MONOMER, MetaCyc_GHEJ_1668_MONOMER, Tmz1t_1651, Tmz1t_1993